NCI_H226 (SysBioChalmers/EnzymeConstrained_humanModels): Fatty acid biosynthesis
Organism: Homo sapiens
49 reactions and 17 genes.

1. HMR_0709, EC 3.1.2.2, 3.1.2.22
   H2O + palmitoyl-CoA → CoA + H+ + palmitate  (peroxisome)
   Genes: ACOT7 or ACOT2 or PPT1 or ACOT1 or PPT2 or EGFL8
   Evidence: PMID 10092594, 6151837

2. HMR_2172, EC 3.1.2.14, 3.1.2.21
   dodecanoyl-[ACP] + H2O → [ACP] + H+ + lauric acid  (cytosol)
   Genes: FASN

3. HMR_2150, EC 2.3.1.85
   [ACP] + acetyl-CoA → acetyl-[ACP] + CoA  (cytosol)
   Genes: FASN
   Evidence: PMID 11750882, 4452359, 6137188, 7567999, 7834997, 8962082

4. HMR_2151, EC 2.3.1.85, 2.3.1.39
   [ACP] + malonyl-CoA → CoA + malonyl-[ACP]  (cytosol)
   Genes: MCAT or FASN
   Evidence: PMID 11750882, 12882974, 4452359, 6137188, 7567999, 7834997, 8962082

5. 3-Oxoacyl-Acp Synthase, Mitochondrial Polyunsaturated Fatty Acid Biosynthesis (r1313), EC 2.3.1.85
   H+ + hexadecanoyl-[ACP] + malonyl-[ACP] → [ACP] + CO2 + 3-Oxostearoyl-ACP  (cytosol)
   Genes: OXSM
   Evidence: PMID 11750882, 4452359, 6137188, 7567999, 7834997, 8962082

6. Fatty Acid Synthase Polyunsaturated Fatty Acid Biosynthesis (r1314), EC 2.3.1.85
   H+ + NADPH + 3-Oxostearoyl-ACP → NADP+ + 3-Hydroxystearoyl-ACP  (cytosol)
   Genes: FASN
   Evidence: PMID 11750882, 4452359, 6137188, 7567999, 7834997, 8962082

7. Fatty Acid Synthase Polyunsaturated Fatty Acid Biosynthesis (r1315), EC 2.3.1.85
   3-Hydroxystearoyl-ACP → H2O + (2E)-Octadecenoyl-ACP  (cytosol)
   Genes: FASN
   Evidence: PMID 7567999

8. Fatty Acid Synthase Polyunsaturated Fatty Acid Biosynthesis (r1316), EC 2.3.1.85
   H+ + NADPH + (2E)-Octadecenoyl-ACP → NADP+ + Stearoyl-ACP  (cytosol)
   Genes: FASN
   Evidence: PMID 7567999

9. HMR_2177, EC 3.1.2.14, 2.3.1.85
   H2O + tetradecanoyl-[ACP] → [ACP] + H+ + myristic acid  (cytosol)
   Genes: FASN

10. HMR_2182, EC 3.1.2.14, 2.3.1.85
   H2O + hexadecanoyl-[ACP] → [ACP] + H+ + palmitate  (cytosol)
   Genes: FASN
   Evidence: PMID 7567999

11. HMR_2248, EC 3.1.2.14, 2.3.1.85
   H2O + tridecanoyl-[ACP] → [ACP] + H+ + tridecylic acid  (cytosol)
   Genes: FASN

12. HMR_2253, EC 3.1.2.14, 2.3.1.85
   H2O + pentadecanoyl-[ACP] → [ACP] + H+ + pentadecylic acid  (cytosol)
   Genes: FASN

13. HMR_2258, EC 3.1.2.14, 2.3.1.85
   H2O + heptadecanoyl-[ACP] → [ACP] + H+ + margaric acid  (cytosol)
   Genes: FASN

14. Palmitoyl Coenzyme A Desaturase (N-C16:0CoA -> N-C16:1CoA) (DESAT16_2), EC 1.14.19.1
   H+ + NADH + O2 + palmitoyl-CoA → 2 H2O + NAD+ + palmitoleoyl-CoA  (cytosol)
   Genes: SCD
   Evidence: PMID 14967823

15. RE3241 (RE3241C), EC 2.3.1.16
   H+ + malonyl-CoA + palmitoleoyl-CoA → CO2 + CoA + 3-Oxo-Cis-9-Octadecenoyl Coenzyme A  (cytosol)
   Genes: ELOVL5 or ELOVL6 or ELOVL2
   Evidence: PMID 10970790

16. Fatty Acyl Coenzyme A Desaturase (N-C18:2CoA -> N-C18:3CoA) (DESAT18_10), EC 1.14.19.1
   H+ + linolenoyl-CoA + NADH + O2 → (6Z,9Z,12Z,15Z)-octadecatetraenoyl-CoA + 2 H2O + NAD+  (cytosol)
   Genes: FADS2

17. Fatty-Acyl Coenzyme A Elongation (N-C20:4CoA) (FAEL184), EC 2.3.1.86
   (6Z,9Z,12Z,15Z)-octadecatetraenoyl-CoA + 5 H+ + malonyl-CoA + 4 NADPH + O2 → (8Z,11Z,14Z,17Z)-eicosatetraenoyl-CoA + CO2 + CoA + 3 H2O + 4 NADP+  (cytosol)
   Genes: ELOVL5 or ELOVL6 or ELOVL2
   Evidence: PMID 11138005, 15189125

18. Fatty Acyl Coenzyme A Desaturase (N-C20:4CoA -> N-C20:5CoA) (DESAT20_2), EC 1.14.19.1
   (8Z,11Z,14Z,17Z)-eicosatetraenoyl-CoA + H+ + NADH + O2 → (5Z,8Z,11Z,14Z,17Z)-eicosapentaenoyl-CoA + 2 H2O + NAD+  (cytosol)
   Genes: FADS1

19. Fatty-Acyl Coenzyme A Elongation (N-C20:5CoA) (FAEL205), EC 2.3.1.86
   (5Z,8Z,11Z,14Z,17Z)-eicosapentaenoyl-CoA + 5 H+ + malonyl-CoA + 4 NADPH + O2 → (7Z,10Z,13Z,16Z,19Z)-docosapentaenoyl-CoA + CO2 + CoA + 3 H2O + 4 NADP+  (cytosol)
   Genes: ELOVL5 or ELOVL6 or ELOVL2
   Evidence: PMID 11138005, 15189125

20. Stearoyl Coenzyme A Desaturase (N-C18:0CoA -> N-C18:1CoA) (DESAT18_3), EC 1.14.19.1
   H+ + NADH + O2 + stearoyl-CoA → 2 H2O + NAD+ + oleoyl-CoA  (cytosol)
   Genes: SCD
   Evidence: PMID 14967823

21. Fatty Acyl Coenzyme A Desaturase (N-C18:1CoA -> N-C18:2CoA) (DESAT18_6), EC 1.14.99.25
   H+ + NADH + O2 + oleoyl-CoA → (6Z,9Z)-octadecadienoyl-CoA + 2 H2O + NAD+  (cytosol)
   Genes: FADS2

22. Stearoyl Coenzyme A Desaturase (N-C18:0CoA -> N-C18:1CoA) (DESAT18_4), EC 1.14.19.1
   H+ + NADH + O2 + stearoyl-CoA → 2 H2O + NAD+ + 11-Octadecenoyl Coenzyme A  (cytosol)
   Genes: SCD
   Evidence: PMID 14967823

23. Fatty Acyl Coenzyme A Desaturase (N-C18:1CoA -> N-C18:2CoA) (DESAT18_7), EC 1.14.19.1
   H+ + NADH + O2 + 11-Octadecenoyl Coenzyme A → (6Z,9Z)-octadecadienoyl-CoA + 2 H2O + NAD+  (cytosol)
   Genes: FADS2

24. Stearoyl Coenzyme A Desaturase (N-C18:0CoA -> N-C18:1CoA) (DESAT18_5), EC 1.14.19.1
   H+ + NADH + O2 + stearoyl-CoA → (2E)-octadecenoyl-CoA + 2 H2O + NAD+  (cytosol)
   Genes: SCD
   Evidence: PMID 14967823

25. Fatty Acyl Coenzyme A Desaturase (N-C18:1CoA -> N-C18:2CoA) (DESAT18_8), EC 1.14.99.25
   (2E)-octadecenoyl-CoA + H+ + NADH + O2 → (6Z,9Z)-octadecadienoyl-CoA + 2 H2O + NAD+  (cytosol)
   Genes: FADS2

26. Fatty Acyl Coenzyme A Desaturase (N-C18:2CoA -> N-C18:3CoA) (DESAT18_9), EC 1.14.99.25
   H+ + linoleoyl-CoA + NADH + O2 → gamma-linolenoyl-CoA + 2 H2O + NAD+  (cytosol)
   Genes: FADS2 or FADS1

27. Fatty-Acyl Coenzyme A Elongation (N-C18:3CoA) (FAEL183), EC 2.3.1.86
   gamma-linolenoyl-CoA + 5 H+ + malonyl-CoA + 4 NADPH + O2 → CO2 + CoA + dihomo-gamma-linolenoyl-CoA + 3 H2O + 4 NADP+  (cytosol)
   Genes: ELOVL5 or ELOVL6 or ELOVL2
   Evidence: PMID 11138005, 15189125

28. Fatty Acyl Coenzyme A Desaturase (N-C20:3CoA -> N-C20:4CoA) (DESAT20_1), EC 1.14.19.1
   dihomo-gamma-linolenoyl-CoA + H+ + NADH + O2 → arachidonyl-CoA + 2 H2O + NAD+  (cytosol)
   Genes: FADS1

29. Fatty-Acyl Coenzyme A Elongation (N-C20:4CoA) (FAEL204), EC 2.3.1.86
   arachidonyl-CoA + 5 H+ + malonyl-CoA + 4 NADPH + O2 → (7Z,10Z,13Z,16Z)-docosatetraenoyl-CoA + CO2 + CoA + 3 H2O + 4 NADP+  (cytosol)
   Genes: ELOVL5 or ELOVL6 or ELOVL2
   Evidence: PMID 11138005, 15189125

30. Fatty Acyl Coenzyme A Synthase (N-C8:0CoA), Lumped Reaction (FAS80COA_L), EC 2.3.1.86
   acetyl-CoA + 9 H+ + 3 malonyl-CoA + 6 NADPH → 3 CO2 + 3 CoA + 3 H2O + 6 NADP+ + octanoyl-CoA  (cytosol)
   Genes: FASN
   Evidence: PMID 11756679, 15507492, 2669958

31. (3R)-3-Hydroxytetradecanoyl-[Acyl-Carrier-Protein]:NADP+ Oxidoreductase Fatty Acid Biosynthesis (r0701), EC 2.3.1.85
   HMA + NADP+ → 3-oxotetradecanoyl-[ACP] + H+ + NADPH  (cytosol)
   Genes: FASN
   Evidence: PMID 11750882, 4452359, 6137188, 7567999, 7834997, 8962082

32. RE0569 (RE0569E)
   H+ + malonyl-CoA + eicosanoyl-CoA → CO2 + CoA + 3-oxodocosanoyl-CoA  (extracellular)
   Genes: LOXL2
   Evidence: PMID 10479480

33. RE3241 (RE3241R), EC 2.3.1.16
   H+ + malonyl-CoA + palmitoleoyl-CoA → CO2 + CoA + 3-Oxo-Cis-9-Octadecenoyl Coenzyme A  (endoplasmic reticulum)
   Genes: ELOVL5 or ELOVL1 or ELOVL6 or ELOVL2
   Evidence: PMID 10970790

34. RE3242 (RE3242R), EC 4.2.1.17
   H+ + NADPH + 3-Oxo-Cis-9-Octadecenoyl Coenzyme A ⇌ NADP+ + 3(S)-Hydroxy-Cis-9-Octadecenoyl Coenzyme A  (endoplasmic reticulum)
   Genes: ELOVL1
   Evidence: PMID 10970790

35. RE3243 (RE3243R), EC 4.2.1.17
   3(S)-Hydroxy-Cis-9-Octadecenoyl Coenzyme A ⇌ H2O + Trans,Cis-2,9-Octadecadienoyl Coenzyme A  (endoplasmic reticulum)
   Genes: ELOVL1
   Evidence: PMID 10970790, 11567032, 2114179

36. RE3244 (RE3244R)
   H+ + NADPH + Trans,Cis-2,9-Octadecadienoyl Coenzyme A ⇌ NADP+ + oleoyl-CoA  (endoplasmic reticulum)
   Genes: ELOVL1
   Evidence: PMID 10970790

37. RE3224 (RE3224R)
   H+ + malonyl-CoA + oleoyl-CoA → CO2 + CoA + 3-oxo-11-cis-eicosenoyl-CoA  (endoplasmic reticulum)
   Genes: ELOVL5 or ELOVL1 or ELOVL6 or ELOVL2
   Evidence: PMID 10970790

38. RE3227 (RE3227R)
   H+ + NADPH + 3-oxo-11-cis-eicosenoyl-CoA ⇌ NADP+ + 3(S)-hydroxy-11-cis-eicosenoyl-CoA  (endoplasmic reticulum)
   Genes: ELOVL1
   Evidence: PMID 10970790

39. RE3228 (RE3228R)
   3(S)-hydroxy-11-cis-eicosenoyl-CoA ⇌ H2O + trans,cis-2,11-eicosadienoyl-CoA  (endoplasmic reticulum)
   Genes: ELOVL1
   Evidence: PMID 10970790

40. RE3229 (RE3229R)
   H+ + NADPH + trans,cis-2,11-eicosadienoyl-CoA ⇌ (11Z)-eicosenoyl-CoA + NADP+  (endoplasmic reticulum)
   Genes: ELOVL1
   Evidence: PMID 10970790

41. RE3225 (RE3225R)
   (11Z)-eicosenoyl-CoA + H+ + malonyl-CoA → CO2 + CoA + 3-oxo-13cis-docosenoyl-CoA  (endoplasmic reticulum)
   Genes: ELOVL5 or ELOVL1 or ELOVL6 or ELOVL2
   Evidence: PMID 10970790

42. RE3230 (RE3230R)
   H+ + NADPH + 3-oxo-13cis-docosenoyl-CoA ⇌ NADP+ + 3(S)-hydroxy-13-cis-docosenoyl-CoA  (endoplasmic reticulum)
   Genes: ELOVL1
   Evidence: PMID 10970790

43. RE3231 (RE3231R)
   3(S)-hydroxy-13-cis-docosenoyl-CoA ⇌ H2O + trans,cis-2,13-docosadienoyl-CoA  (endoplasmic reticulum)
   Genes: ELOVL1
   Evidence: PMID 10970790

44. RE3232 (RE3232R)
   H+ + NADPH + trans,cis-2,13-docosadienoyl-CoA ⇌ (13Z)-docosenoyl-CoA + NADP+  (endoplasmic reticulum)
   Genes: ELOVL1
   Evidence: PMID 10970790

45. RE3226 (RE3226R)
   (13Z)-docosenoyl-CoA + H+ + malonyl-CoA → CO2 + CoA + 3-oxo-cis-15-tetracosaenoyl-CoA  (endoplasmic reticulum)
   Genes: ELOVL5 or ELOVL1 or ELOVL6 or ELOVL2
   Evidence: PMID 10970790

46. RE3234 (RE3234R), EC 1.1.1.35
   H+ + NADPH + 3-oxo-cis-15-tetracosaenoyl-CoA ⇌ NADP+ + 3(S)-hydroxy-cis-15-tetracosaenoyl-CoA  (endoplasmic reticulum)
   Genes: ELOVL1
   Evidence: PMID 10970790

47. RE3235 (RE3235R), EC 1.1.1.35
   3(S)-hydroxy-cis-15-tetracosaenoyl-CoA ⇌ H2O + trans,cis-2,15-tetracosadienoyl-CoA  (endoplasmic reticulum)
   Genes: ELOVL1
   Evidence: PMID 10970790

48. RE3236 (RE3236R)
   H+ + NADPH + trans,cis-2,15-tetracosadienoyl-CoA ⇌ (15Z)-tetracosenoyl-CoA + NADP+  (endoplasmic reticulum)
   Genes: ELOVL1
   Evidence: PMID 10970790

49. Desaturation of Myristic Acid to 9-Tetradecenoic Acid (DESAT14_9), EC 1.14.19.1
   H+ + myristoyl-CoA + NADH + O2 → 2 H2O + NAD+ + Tetradecenoyl Coenzyme A (N-C14:1)  (cytosol)
   Genes: FADS2

Genes: ACOT7, ACOT2, PPT1, ACOT1, PPT2, EGFL8, FASN, MCAT, SCD, FADS2, FADS1, ELOVL5, ELOVL6, ELOVL2, OXSM, LOXL2, ELOVL1